# Cardiolipin Biosynthesis CL(i-12:0/14:0/15:0/23:0) (SMP0230924)

Organism: Homo sapiens
Category: Metabolite Pathway / Metabolic

## Description
Cardiolipin (CL) is an important component of the inner mitochondrial membrane where it constitutes about 20% of the total lipid composition. It is essential for the optimal function of numerous enzymes that are involved in mitochondrial energy metabolism (Wikipedia). Cardiolipin biosynthesis occurs mainly in the mitochondria, but there also exists an alternative synthesis route for CDP-diacylglycerol that takes place in the endoplasmic reticulum. This second route may supplement this pathway. All membrane-localized enzymes are coloured dark green in the image. First, dihydroxyacetone phosphate (or glycerone phosphate) from glycolysis is used by the cytosolic enzyme glycerol-3-phosphate dehydrogenase [NAD(+)] to synthesize sn-glycerol 3-phosphate. Second, the mitochondrial outer membrane enzyme glycerol-3-phosphate acyltransferase esterifies an acyl-group to the sn-1 position of sn-glycerol 3-phosphate to form 1-acyl-sn-glycerol 3-phosphate (lysophosphatidic acid or LPA). Third, the enzyme 1-acyl-sn-glycerol-3-phosphate acyltransferase converts LPA into phosphatidic acid (PA or 1,2-diacyl-sn-glycerol 3-phosphate) by esterifying an acyl-group to the sn-2 position of the glycerol backbone. PA is then transferred to the inner mitochondrial membrane to continue cardiolipin synthesis. Fourth, magnesium-dependent phosphatidate cytidylyltransferase catalyzes the conversion of PA into CDP-diacylglycerol. Fifth, CDP-diacylglycerol--glycerol-3-phosphate 3-phosphatidyltransferase synthesizes phosphatidylglycerophosphate (PGP). Sixth, phosphatidylglycerophosphatase and protein-tyrosine phosphatase dephosphorylates PGP to form phosphatidylglycerol (PG). Last, cardiolipin synthase catalyzes the synthesis of cardiolipin by transferring a phosphatidyl group from a second CDP-diacylglycerol to PG. It requires a divalent metal cation cofactor.

## Proteins
Glycerol-3-phosphate dehydrogenase [NAD(+)], cytoplasmic (GPD1, P21695); 1-Acyl-sn-glycerol-3-phosphate acyltransferase epsilon (AGPAT5, Q9NUQ2); Phosphatidate cytidylyltransferase 2 (CDS2, O95674); CDP-diacylglycerol--glycerol-3-phosphate 3-phosphatidyltransferase, mitochondrial (PGS1, Q32NB8); Phosphatidylglycerophosphatase and protein-tyrosine phosphatase 1 (PTPMT1, Q8WUK0); Cardiolipin synthase (CRLS1, Q9UJA2); Glycerol-3-phosphate acyltransferase

## Genes in the diagram
GPAM

## Metabolites
Coenzyme A; Cytidine monophosphate; Cytidine triphosphate; Dihydroxyacetone phosphate; Glycerol 3-phosphate; Hydrogen Ion; Isododecanoyl-CoA; LysoPA(i-12:0/0:0); NAD; NADH; PG(16:0/16:0); Phosphate; Pyrophosphate; Tetradecanoyl-CoA ; Water

## Reactions among these elements
1. Dihydroxyacetone phosphate + NADH => Glycerol 3-phosphate + NAD; catalysed by Glycerol-3-phosphate dehydrogenase [NAD(+)], cytoplasmic (GPD1)
2. Isododecanoyl-CoA + Glycerol 3-phosphate => Coenzyme A + LysoPA(i-12:0/0:0); catalysed by Glycerol-3-phosphate acyltransferase (GPAM)

## References
PMID 16678169, PMID 21173190, PMID 22409430, PMID 16460752, PMID 24549054, PMID 7772607, PMID 14702039, PMID 17974005